One subsystem of 638849.22 (emmamglass/ProbioticsAndWomensHealth), a genome-scale metabolic model of Pyramidobacter piscolens: 15 reactions and 29 genes.
The model file names no subsystems; reactions are grouped by the subsystem or pathway that their identifiers have in BiGG, VMH, KEGG or MetaCyc, so a group may be only a fragment of its pathway.
Identifiers like fpra:CG447_08025 are KEGG genes, often of other species, which seem to stand in for this genome's matching genes.

1. L-Cystine L-Cysteine-Lyase (Deaminating), EC 4.4.1.1, 4.4.1.8
   L-Cystine + H2O ⇌ Thiocysteine + NH3 + Pyruvate  (cytosol)
   Genes: fpra:CG447_08025 or spoa:EQM13_09480 or blb:BBMN68_1814 or cthd:CDO33_03465

2. Beta-cystathionase, EC 4.4.1.8
   (2R)-2-azaniumyl-4-{[(2R)-2-azaniumyl-2-carboxylatoethyl]sulfanyl}butanoate + H2O → NH3 + Pyruvate + Homocysteine  (cytosol)
   Genes: fpra:CG447_08025 or spoa:EQM13_09480 or blb:BBMN68_1814 or cthd:CDO33_03465

3. 5-Methyltetrahydrofolate:L-homocysteine S-methyltransferase, EC 2.1.1.13
   Homocysteine + 5-Methyltetrahydrofolate ⇌ L-Methionine + Tetrahydrofolate  (cytosol)
   Genes: eel:EUBELI_01383 or cpor:BED41_02110

4. L-methionine:oxidized-thioredoxin S-oxidoreductase, EC 1.8.4.13, 1.8.4.14
   H2O + L-Methionine + trdox ⇌ L-Methionine S-oxide + trdrd  (cytosol)
   Genes: keb:GXN75_14080

5. L-Methionine methanethiol-lyase (deaminating), EC 4.4.1.11
   H2O + L-Methionine → MTTL + NH3 + 2-Oxobutyrate  (cytosol)
   Genes: cpat:CLPA_c22830

6. 2-keto-4-methylthiobutyrate transamination, EC 2.6.1.5, 2.6.1.57
   4-methylthio 2-oxobutyrate + L-Glutamate ⇌ 2-Oxoglutarate + L-Methionine  (cytosol)
   Genes: mdv:C5Q96_00430

7. L-Cysteate:2-oxoglutarate aminotransferase, EC 2.6.1.1
   L-Cysteate + 2-Oxoglutarate ⇌ 3-Sulfopyruvate + L-Glutamate  (cytosol)
   Genes: tba:TERMP_01282 or aco:Amico_1183 or pfac:PFJ30894_01276 or dte:Dester_1115 or tar:TALC_00175 or cls:CXIVA_19770 or rsq:Rsph17025_0412 or thef:E1B22_05355

8. 3-Sulfino-L-Alanine:2-Oxoglutarate Aminotransferase, EC 2.6.1.1
   3-Sulfinoalanine + 2-Oxoglutarate ⇌ 3-Sulfinopyruvate + L-Glutamate  (cytosol)
   Genes: tba:TERMP_01282 or aco:Amico_1183 or pfac:PFJ30894_01276 or dte:Dester_1115 or tar:TALC_00175 or cls:CXIVA_19770 or rsq:Rsph17025_0412 or thef:E1B22_05355

9. CGT, EC 2.6.1.1, 2.6.1.3
   Mercaptopyruvate + L-Glutamate ⇌ 2-Oxoglutarate + L-Cysteine  (cytosol)
   Genes: tba:TERMP_01282 or aco:Amico_1183 or pfac:PFJ30894_01276 or dte:Dester_1115 or tar:TALC_00175 or cls:CXIVA_19770 or rsq:Rsph17025_0412 or thef:E1B22_05355

10. L-Cysteine Hydrogen-Sulfide-Lyase (Deaminating; Pyruvate-Forming), EC 4.1.99.1, 4.4.1.1, 4.4.1.28
   H2O + L-Cysteine → H2S + NH3 + Pyruvate + H+  (cytosol)
   Genes: mfs:MFS40622_1642 or fpra:CG447_08025 or spoa:EQM13_09480 or blb:BBMN68_1814 or mja:MJ_1025 or cthd:CDO33_03465

11. Cysteine Synthase, EC 2.5.1.47, 2.5.1.65
   H2S + O-Acetyl-L-serine → Acetate + L-Cysteine  (cytosol)
   Genes: tli:Tlie_1732

12. Methionine Adenosyltransferase, EC 2.5.1.6
   H2O + ATP + L-Methionine → Phosphate + PPi + S-Adenosyl-L-methionine + H+  (cytosol)
   Genes: amo:Anamo_0521

13. DNA (cytosine-5-)-methyltransferase, EC 2.1.1.37
   DNA cytosine + S-Adenosyl-L-methionine ⇌ DNA 5-methylcytosine + S-Adenosyl-homocysteine + H+  (cytosol)
   Genes: dsw:QR90_05065 or blau:DQQ01_14690 or euz:DVS28_b0120 or lfi:LFML04_2182

14. ADENOSYLHOMOCYSTEINASE-RXN, EC 3.3.1.1
   H2O + S-Adenosyl-homocysteine ⇌ Homocysteine + Adenosine  (cytosol)
   Genes: aco:Amico_1031

15. L-Serine hydro-lyase (deaminating), EC 4.3.1.17
   L-Serine ⇌ Dehydroalanine + H2O  (cytosol)
   Genes: aco:Amico_0078 or amo:Anamo_1623 or tai:Taci_0266

Subsystem: Cysteine and methionine metabolism